Pyrimidine synthesis in Bartonella quintana Toulouse
Subsystem of AGORA2 Bartonella quintana Toulouse, a genome-scale metabolic model of Bartonella quintana Toulouse, version 2.01. It holds 10 reactions and 16 genes.

1. Carbamoyl-Phosphate Synthase (Glutamine-Hydrolysing) (CBPS), EC 6.3.5.5
   2 ATP + L-glutamine + Water + Bicarbonate -> 2 ADP + Carbamoyl phosphate + L-glutamate + 2 proton + hydrogenphosphate  (cytosol)
   Genes: 283165.4.996_4.peg or 283165.4.998_1.peg

2. aspartate carbamoyltransferase (ASPCT), EC 2.1.3.2
   L-aspartate + Carbamoyl phosphate -> N-Carbamoyl-L-aspartate + proton + hydrogenphosphate  (cytosol)
   Genes: 283165.4.708_5.peg

3. Dihydroorotase (DHORTS), EC 3.5.2.3
   (S)-dihydroorotate + Water <-> N-Carbamoyl-L-aspartate + proton  (cytosol)
   Genes: 283165.4.497_6.peg or 283165.4.709_6.peg

4. CTP Synthase (Glutamine) (CTPS2), EC 6.3.4.2
   ATP + L-glutamine + Water + UTP -> ADP + CTP + L-glutamate + 2 proton + hydrogenphosphate  (cytosol)
   Genes: 283165.4.553_19.peg

5. dihydoorotic acid dehydrogenase (quinone8) (DHORD2), EC 1.3.5.2
   (S)-dihydroorotate + Ubiquinone-8 -> Orotate + Ubiquinol-8  (cytosol)
   Genes: 283165.4.330_12.peg

6. Orotidine-5-phosphate pyrophosphate phosphoribosyltransferase (OROTPT), EC 2.4.2.10
   Orotate + 5-Phospho-alpha-D-ribose 1-diphosphate -> Orotidine 5-phosphate + Diphosphate  (cytosol)
   Genes: 283165.4.486_13.peg

7. Orotidine-5-Phosphate Decarboxylase (OMPDC), EC 4.1.1.23
   proton + Orotidine 5-phosphate -> Carbon dioxide + UMP  (cytosol)
   Genes: 283165.4.1071_14.peg or 283165.4.1180_14.peg

8. dihydroorotic acid (menaquinone-8) (DHORD5), EC 1.3.5.2
   (S)-dihydroorotate + Menaquinone 8 -> Menaquinol 8 + Orotate  (cytosol)
   Genes: 283165.4.330_12.peg

9. (S)-Dihydroorotateoxygen oxidoreductase (DHORDi), EC 1.3.3.1
   (S)-dihydroorotate + O2 -> Hydrogen peroxide + Orotate  (cytosol)
   Genes: 283165.6.peg.365

10. yUMP synthetase (YUMPS), EC 4.2.1.70
   alpha-D-Ribose 5-phosphate + uracil <-> Water + Pseudouridine 5-phosphate  (cytosol)
   Genes: (283165.6.peg.82 and 283165.6.peg.254) or (283165.6.peg.358 and 283165.6.peg.317 and 283165.6.peg.943)